One subsystem of SRR22360842_bin.8 (ParkinsonLab/Chicken_microbiome), a genome-scale metabolic model of an organism or community that the file does not name: 22 reactions and 3 genes.

1. Butyryl-[acyl-carrier protein]:malonyl-CoA C-acyltransferase(decarboxylating, oxoacyl- and enoyl-reducing), EC 1.3.1.9
   H+ + NADH + But-2-enoyl-[acyl-carrier protein] -> NAD + Butyryl-ACP  (cytosol)
   Genes: k141_54393_1571_684

2. butyryl-[acyl-carrier protein]:malonyl-[acyl-carrier-protein] C-acyltransferase (decarboxylating), EC 2.3.1.180
   H+ + Butyryl-ACP + Malonyl-acyl-carrierprotein- -> CO2 + ACP + 3-Oxohexanoyl-[acp]  (cytosol)
   Genes: k141_54393_2578_1613

3. Tetradecanoyl-[acyl-carrier protein]:malonyl-CoA C-acyltransferase(decarboxylating, oxoacyl- and enoyl-reducing), EC 1.3.1.9
   H+ + NADH + (2E)-Tetradecenoyl-[acp] -> NAD + Myristoyl-ACP  (cytosol)
   Genes: k141_54393_1571_684

4. Tetradecanoyl-[acyl-carrier protein]:malonyl-[acyl-carrier-protein] C-acyltransferase (decarboxylating), EC 2.3.1.180
   H+ + Myristoyl-ACP + Malonyl-acyl-carrierprotein- -> CO2 + ACP + 3-oxohexadecanoyl-acp  (cytosol)
   Genes: k141_54393_2578_1613

5. Dodecanoyl-[acyl-carrier protein]:malonyl-CoA C-acyltransferase(decarboxylating, oxoacyl- and enoyl-reducing), EC 1.3.1.9
   H+ + NADH + (2E)-Dodecenoyl-[acp] -> NAD + Dodecanoyl-ACP  (cytosol)
   Genes: k141_54393_1571_684

6. dodecanoyl-[acyl-carrier-protein]:malonyl-[acyl-carrier-protein] C-acyltransferase (decarboxylating), EC 2.3.1.180
   H+ + Dodecanoyl-ACP + Malonyl-acyl-carrierprotein- -> CO2 + ACP + 3-oxotetradecanoyl-acp  (cytosol)
   Genes: k141_54393_2578_1613

7. Dodecanoyl-[acyl-carrier-protein] hydrolase, EC 3.1.2.21
   H2O + Dodecanoyl-ACP -> H+ + ACP + ddca  (cytosol)
   Genes: k141_18449_1920_4301

8. Octanoyl-[acyl-carrier protein]:malonyl-CoA C-acyltransferase(decarboxylating, oxoacyl- and enoyl-reducing), EC 1.3.1.9
   H+ + NADH + (2E)-Octenoyl-[acp] -> NAD + Octanoyl-ACP  (cytosol)
   Genes: k141_54393_1571_684

9. Octanoyl-[acyl-carrier protein]:malonyl-[acyl-carrier-protein] C-acyltransferase (decarboxylating), EC 2.3.1.180
   H+ + Octanoyl-ACP + Malonyl-acyl-carrierprotein- -> CO2 + 3-oxodecanoyl-acp + ACP  (cytosol)
   Genes: k141_54393_2578_1613

10. Hexanoyl-[acyl-carrier protein]:malonyl-CoA C-acyltransferase(decarboxylating, oxoacyl- and enoyl-reducing), EC 1.3.1.9
   H+ + NADH + (2E)-Hexenoyl-[acp] -> NAD + Hexanoyl-ACP  (cytosol)
   Genes: k141_54393_1571_684

11. hexanoyl-[acyl-carrier protein]:malonyl-[acyl-carrier-protein] C-acyltransferase (decarboxylating), EC 2.3.1.180
   H+ + Hexanoyl-ACP + Malonyl-acyl-carrierprotein- -> CO2 + ACP + 3-oxooctanoyl-acp  (cytosol)
   Genes: k141_54393_2578_1613

12. Decanoyl-[acyl-carrier protein]:malonyl-CoA C-acyltransferase(decarboxylating, oxoacyl- and enoyl-reducing), EC 1.3.1.9
   H+ + NADH + (2E)-Decenoyl-[acp] -> NAD + Decanoyl-ACP  (cytosol)
   Genes: k141_54393_1571_684

13. Decanoyl-[acyl-carrier protein]:malonyl-[acyl-carrier-protein] C-acyltransferase (decarboxylating), EC 2.3.1.180
   H+ + Decanoyl-ACP + Malonyl-acyl-carrierprotein- -> CO2 + ACP + 3-oxododecanoyl-acp  (cytosol)
   Genes: k141_54393_2578_1613

14. Hexadecanoyl-[acyl-carrier protein]:malonyl-CoA C-acyltransferase(decarboxylating, oxoacyl- and enoyl-reducing), EC 1.3.1.9
   H+ + NADH + (2E)-Hexadecenoyl-[acp] -> NAD + hexadecanoyl-acp  (cytosol)
   Genes: k141_54393_1571_684

15. Acyl-[acyl-carrier-protein]:malonyl-[acyl-carrier-protein] C-acyltransferase (decarboxylating), EC 2.3.1.180
   H+ + Malonyl-acyl-carrierprotein- + Acetyl-ACP -> CO2 + ACP + Acetoacetyl-ACP  (cytosol)
   Genes: k141_54393_2578_1613

16. acyl-[acyl-carrier-protein]:NAD+ oxidoreductase, EC 1.3.1.9
   H+ + NADH + trans-2,3-Dehydroacyl-[acyl-carrier protein] -> NAD + Acyl-[acyl-carrier protein]  (cytosol)
   Genes: k141_54393_1571_684

17. rxn07579, EC 1.3.1.9
   H+ + NADH + (2E)-Octadecenoyl-[acp] -> NAD + Stearoyl-[acyl-carrier protein]  (cytosol)
   Genes: k141_54393_1571_684

18. enoyl-[acyl-carrier-protein] reductase (NADH) (n-C12:1), EC 1.3.1.9
   H+ + NADH + trans-3-cis-5-dodecenoyl-[acyl-carrier protein] <-> NAD + cis-dodec-5-enoyl-[acyl-carrier protein]  (cytosol)
   Genes: k141_54393_1571_684

19. enoyl-[acyl-carrier-protein] reductase (NADH) (n-C14:1), EC 1.3.1.9
   H+ + NADH + trans-3-cis-7-myristoleoyl-[acyl-carrier protein] <-> NAD + Tetradecenoyl-ACP  (cytosol)
   Genes: k141_54393_1571_684

20. trans hexadecenoyl-[acp] reductase, EC 1.3.1.9
   H+ + NADH + (2E)-Hexadecenoyl-[acp] -> NAD + Palmitoyl-ACP  (cytosol)
   Genes: k141_54393_1571_684

21. enoyl-[acyl-carrier-protein] reductase (NADH) (n-C16:1), EC 1.3.1.9
   H+ + NADH + trans-3-cis-9-palmitoleoyl-[acyl-carrier protein] <-> NAD + Hexadecenoyl-ACP  (cytosol)
   Genes: k141_54393_1571_684

22. enoyl-[acyl-carrier-protein] reductase (NADH) (n-C18:1), EC 1.3.1.9
   H+ + NADH + trans-3-cis-11-vacceoyl-[acyl-carrier protein] <-> NAD + Octadecenoyl-ACP  (cytosol)
   Genes: k141_54393_1571_684

Genes: k141_54393_1571_684, k141_54393_2578_1613, k141_18449_1920_4301

Subsystem: palmitate biosynthesis II (type II fatty acid synthase)